toxoflavin biosynthesis in an organism or community that the file does not name
Subsystem of 2_gapfilling_blastp (AuReMe/MeneVal), a genome-scale metabolic model of an organism or community that the file does not name. It holds 3 reactions and 3 genes.

reaction | equation | compartment | EC | gene rule | PMID
GTP-CYCLOHYDRO-II-RXN: GTP cyclohydrolase II | 3 H2O + GTP -> 2 H+ + diphosphate + 2,5-diamino-6-(5-phospho-D-ribosylamino)pyrimidin-4(3H)-one + formate | cytosol | - | (c3795) or (c1746) | -
RIBOFLAVINSYNDEAM-RXN: 2,5-Diamino-6-hydroxy-4-(5-phosphoribosylamino)-pyrimidine | H+ + H2O + 2,5-diamino-6-(5-phospho-D-ribosylamino)pyrimidin-4(3H)-one -> 5-amino-6-(5-phospho-D-ribosylamino)uracil + ammonium | cytosol | - | c0524 | -
RIBOFLAVINSYNREDUC-RXN: 5-amino-6-(5-phosphoribitylamino)uracil:NADP+ 1'-oxidoreductase | 5-amino-6-(5-phospho-D-ribosylamino)uracil + NADPH + H+ -> 5-amino-6-(5-phospho-D-ribitylamino)uracil + NADP+ | cytosol | - | c0524 | -